NAD phosphorylation and dephosphorylation in Streptococcus danieliae
Subsystem of Streptococcus_danieliae_DSM22233.comb (thh32/MiMiC2), a genome-scale metabolic model of Streptococcus danieliae. It holds 6 reactions and 1 gene.
The model file names no subsystems; reactions are grouped by the subsystem or pathway that their identifiers have in BiGG, VMH, KEGG or MetaCyc, so a group may be only a fragment of its pathway.

- ATP + NAD → H+ + ADP + NADP in the cytosol. ATP:NAD+ 2'-phosphotransferase (EC 2.7.1.23), encoded by NODE_164_length_1782_cov_1.378886_569_1363.
- NAD + GTP → H+ + NADP + GDP in the cytosol. NAD kinase (GTP) (EC 2.7.1.23), encoded by NODE_164_length_1782_cov_1.378886_569_1363.
- NAD + dATP → H+ + NADP + dADP in the cytosol. NAD kinase (dATP) (EC 2.7.1.23), encoded by NODE_164_length_1782_cov_1.378886_569_1363.
- NAD + dGTP → H+ + NADP + dGDP in the cytosol. NAD kinase (dGTP) (EC 2.7.1.23), encoded by NODE_164_length_1782_cov_1.378886_569_1363.
- NAD + dCTP → H+ + NADP + dCDP in the cytosol. NAD kinase (dCTP) (EC 2.7.1.23), encoded by NODE_164_length_1782_cov_1.378886_569_1363.
- NAD + TTP → H+ + NADP + dTDP in the cytosol. NAD kinase (dTTP) (EC 2.7.1.23), encoded by NODE_164_length_1782_cov_1.378886_569_1363.